Folate Metabolism in an organism or community that the file does not name
Subsystem of iBif452 (SophiaSantos/DesignOptimizationMicrobialCommunities), a genome-scale metabolic model of an organism or community that the file does not name. It holds 6 reactions.
The model file names no subsystems; reactions are grouped by the subsystem or pathway that their identifiers have in BiGG, VMH, KEGG or MetaCyc, so a group may be only a fragment of its pathway.

1. FTHFL
   Formate + 5,6,7,8-Tetrahydrofolate_C19H23N7O6 + ATP <-> 10-Formyltetrahydrofolate + Phosphate_H3O4P + ADP_C10H15N5O10P2  (cytosol)

2. Methenyltetrahydrofolate cyclohydrolase, EC 1.5.1.15, 3.5.4.9
   10-Formyltetrahydrofolate + H+ <-> H2O_H2O + 5,10-Methenyltetrahydrofolate_C20H21N7O6  (cytosol)

3. Methylenetetrahydrofolate dehydrogenase (NADP), EC 1.5.1.5
   5,10-Methenyltetrahydrofolate_C20H21N7O6 + NADPH_C21H30N7O17P3 <-> NADP+_C21H28N7O17P3 + 5,10-Methylenetetrahydrofolate  (cytosol)

4. 5,10-methylenetetrahydrofolate reductase (NADH), EC 1.5.1.20
   2 H+ + NADH + 5,10-Methylenetetrahydrofolate -> NAD+_C21H27N7O14P2 + 5-Methyltetrahydrofolate  (cytosol)

5. Glycine Cleavage System, EC 1.4.4.2, 1.8.1.4, 2.1.2.10
   NAD+_C21H27N7O14P2 + Tetrahydrofolate_C19H23N7O6 + Glycine -> Ammonium_H3N + NADH + CO2_CO2 + 5,10-Methylenetetrahydrofolate  (cytosol)

6. DHNPA2
   Dihydroneopterin -> 6-hydroxymethyl dihydropterin_C7H9N5O2 + Glycolaldehyde  (cytosol)